Cardiolipin Biosynthesis CL(i-13:0/15:0/i-15:0/i-22:0) (SMP0680499)

Organism: Rattus norvegicus
Category: Metabolite Pathway / Metabolic
Propagated by homology from SMP0232847

Summary:
Cardiolipin (CL) is an important component of the inner mitochondrial membrane where it constitutes about 20% of the total lipid composition. It is essential for the optimal function of numerous enzymes that are involved in mitochondrial energy metabolism (Wikipedia). Cardiolipin biosynthesis occurs mainly in the mitochondria, but there also exists an alternative synthesis route for CDP-diacylglycerol that takes place in the endoplasmic reticulum. This second route may supplement this pathway. All membrane-localized enzymes are coloured dark green in the image. First, dihydroxyacetone phosphate (or glycerone phosphate) from glycolysis is used by the cytosolic enzyme glycerol-3-phosphate dehydrogenase [NAD(+)] to synthesize sn-glycerol 3-phosphate. Second, the mitochondrial outer membrane enzyme glycerol-3-phosphate acyltransferase esterifies an acyl-group to the sn-1 position of sn-glycerol 3-phosphate to form 1-acyl-sn-glycerol 3-phosphate (lysophosphatidic acid or LPA). Third, the enzyme 1-acyl-sn-glycerol-3-phosphate acyltransferase converts LPA into phosphatidic acid (PA or 1,2-diacyl-sn-glycerol 3-phosphate) by esterifying an acyl-group to the sn-2 position of the glycerol backbone. PA is then transferred to the inner mitochondrial membrane to continue cardiolipin synthesis. Fourth, magnesium-dependent phosphatidate cytidylyltransferase catalyzes the conversion of PA into CDP-diacylglycerol. Fifth, CDP-diacylglycerol--glycerol-3-phosphate 3-phosphatidyltransferase synthesizes phosphatidylglycerophosphate (PGP). Sixth, phosphatidylglycerophosphatase and protein-tyrosine phosphatase dephosphorylates PGP to form phosphatidylglycerol (PG). Last, cardiolipin synthase catalyzes the synthesis of cardiolipin by transferring a phosphatidyl group from a second CDP-diacylglycerol to PG. It requires a divalent metal cation cofactor.

References:
PMID 15057822, PMID 22673903, PMID 15489334, PMID 15632090